LF82 (PaulineGHG/aucomana): folate polyglutamylation
Organism: an organism or community that the file does not name
5 reactions and 3 genes.

- ATP + a tetrahydrofolate + L-glutamate → a tetrahydrofolate + ADP + phosphate in the cytosol. FPGS, encoded by LF82_0723.
- formate + a tetrahydrofolate + ATP → an N10-formyltetrahydrofolate + ADP + phosphate in the cytosol. Formate:tetrahydrofolate ligase (ADP-forming), encoded by LF82_1294.
- an N10-formyltetrahydrofolate + L-glutamate + ATP → an N10-formyltetrahydrofolate + ADP + phosphate in the cytosol. FORMYLTHFGLUSYNTH-RXN, encoded by LF82_0723.
- L-serine + a tetrahydrofolate ⇌ a 5,10-methylenetetrahydrofolate + glycine + H2O in the cytosol. Serine hydroxymethyltransferase, encoded by LF82_0891.
- a 5,10-methylenetetrahydrofolate + L-glutamate + ATP → a 5,10-methylenetetrahydrofolate + ADP + phosphate in the cytosol. RXN0-2921, encoded by LF82_0723.

Genes: LF82_0723, LF82_1294, LF82_0891